Lactobacillus rhamnosus strain 40f (Tjmoutinho/Lactobacillus): Pantothenate and CoA biosynthesis
Organism: Lacticaseibacillus rhamnosus
11 reactions and 8 genes.
The model file names no subsystems; reactions are grouped by the subsystem or pathway that their identifiers have in BiGG, VMH, KEGG or MetaCyc, so a group may be only a fragment of its pathway.

reaction | equation | compartment | EC | gene rule | PMID
rxn06023_c: CoA:apo-[acyl-carrier-protein] pantetheinephosphotransferase | CoA + apo-ACP ⇌ Adenosine 3-5-bisphosphate + ACP | cytosol | 2.7.8.-, 2.7.8.7 | 47715__SBML_DOTcSBML_DOT__peg_._2172 | -
rxn12510_c: ATP:pantothenate 4'-phosphotransferase | ATP + PAN ⇌ ADP + H+ + 4-phosphopantothenate | cytosol | 2.7.1.33 | 47715__SBML_DOTcSBML_DOT__peg_._3049 or 47715__SBML_DOTcSBML_DOT__peg_._3049 | -
rxn09177_c: (R)-4'-Phosphopantothenate:L-cysteine ligase | CTP + L-Cysteine + 4-phosphopantothenate → PPi + CMP + 2 H+ + (R)-4'-Phosphopantothenoyl-L-cysteine | cytosol | 6.3.2.5 | 47715__SBML_DOTcSBML_DOT__peg_._343 or 47715__SBML_DOTcSBML_DOT__peg_._344 | -
rxn03047_c: ATP:pantothenate 4'-phosphotransferase | ATP + N-Pantothenoylcysteine ⇌ ADP + H+ + (R)-4'-Phosphopantothenoyl-L-cysteine | cytosol | 2.7.1.33 | 47715__SBML_DOTcSBML_DOT__peg_._3049 | -
rxn02341_c: N-[(R)-4'-Phosphopantothenoyl]-L-cysteine carboxy-lyase | H+ + (R)-4'-Phosphopantothenoyl-L-cysteine → CO2 + Phosphopantetheine | cytosol | 4.1.1.36 | (47715__SBML_DOTcSBML_DOT__peg_._343 or 47715__SBML_DOTcSBML_DOT__peg_._344) and (47715__SBML_DOTcSBML_DOT__peg_._343 or 47715__SBML_DOTcSBML_DOT__peg_._344) | -
rxn02175_c: ATP:pantetheine-4'-phosphate adenylyltransferase | ATP + Phosphopantetheine ⇌ PPi + Dephospho-CoA | cytosol | 2.7.7.3 | 47715__SBML_DOTcSBML_DOT__peg_._1327 | -
rxn00100_c: ATP:dephospho-CoA 3'-phosphotransferase | ATP + Dephospho-CoA → ADP + CoA + H+ | cytosol | 2.7.1.24 | 47715__SBML_DOTcSBML_DOT__peg_._426 | -
rxn02128_c: ATP:pantothenate 4'-phosphotransferase | ATP + Pantetheine ⇌ ADP + H+ + Phosphopantetheine | cytosol | 2.7.1.33, 2.7.1.34 | 47715__SBML_DOTcSBML_DOT__peg_._3049 | -
rxn12512_c: (R)-4'-Phosphopantothenate:L-cysteine ligase | ATP + L-Cysteine + 4-phosphopantothenate → PPi + AMP + 2 H+ + (R)-4'-Phosphopantothenoyl-L-cysteine | cytosol | 6.3.2.5, 6.3.2.51 | 47715__SBML_DOTcSBML_DOT__peg_._343 or 47715__SBML_DOTcSBML_DOT__peg_._344 | -
rxn01790_c: (R)-Pantoate:NADP+ 2-oxidoreductase | NADP + Pantoate ⇌ NADPH + H+ + 2-Dehydropantoate | cytosol | 1.1.1.169 | 47715__SBML_DOTcSBML_DOT__peg_._2798 or 47715__SBML_DOTcSBML_DOT__peg_._2798 | -
rxn00912_c: 5,10-Methylenetetrahydrofolate:3-methyl-2-oxobutanoate hydroxymethyltransferase | H2O + 3-Methyl-2-oxobutanoate + 5-10-Methylenetetrahydrofolate ⇌ Tetrahydrofolate + 2-Dehydropantoate | cytosol | 2.1.2.11 | 47715__SBML_DOTcSBML_DOT__peg_._1977 | -

Genes: 47715__SBML_DOTcSBML_DOT__peg_._343, 47715__SBML_DOTcSBML_DOT__peg_._344, 47715__SBML_DOTcSBML_DOT__peg_._426, 47715__SBML_DOTcSBML_DOT__peg_._1327, 47715__SBML_DOTcSBML_DOT__peg_._2172, 47715__SBML_DOTcSBML_DOT__peg_._3049, 47715__SBML_DOTcSBML_DOT__peg_._2798, 47715__SBML_DOTcSBML_DOT__peg_._1977